One subsystem of KBase model GCF_000024385.1, a genome-scale metabolic model of Thermomonospora curvata DSM 43183: 14 reactions and 13 genes.
The model file names no subsystems; reactions are grouped by the subsystem or pathway that their identifiers have in BiGG, VMH, KEGG or MetaCyc, so a group may be only a fragment of its pathway.

1. Nicotinamide ribonucleotide phosphohydrolase, EC 3.1.3.5
   H2O + Nicotinamide ribonucleotide => Phosphate + N-Ribosylnicotinamide  (cytosol)
   Genes: TCUR_RS06695 and TCUR_RS06070

2. N-Ribosylnicotinamide:orthophosphate ribosyltransferase, EC 2.4.2.1
   Phosphate + N-Ribosylnicotinamide <=> H+ + Nicotinamide + Ribose 1-phosphate  (cytosol)
   Genes: TCUR_RS20530 and TCUR_RS07705

3. Nicotinamide amidohydrolase, EC 3.5.1.19, 3.5.1.4
   H2O + Nicotinamide => NH3 + Niacin  (cytosol)
   Genes: TCUR_RS19070

4. Nicotinate D-ribonucleoside:orthophosphate ribosyltransferase, EC 2.4.2.1
   Phosphate + Nicotinate D-ribonucleoside <=> H+ + Niacin + Ribose 1-phosphate  (cytosol)
   Genes: TCUR_RS20530 and TCUR_RS07705

5. Nicotinate D-ribonucleotide:diphosphate phosphoribosyltransferase, EC 2.4.2.11
   PPi + Nicotinate ribonucleotide <=> PRPP + Niacin  (cytosol)
   Genes: TCUR_RS19065

6. Nicotinate-nucleotide:pyrophosphate phosphoribosyltransferase (carboxylating), EC 2.4.2.19
   H+ + PRPP + Quinolinate => CO2 + PPi + Nicotinate ribonucleotide  (cytosol)
   Genes: TCUR_RS22060

7. Nicotinate D-ribonucleotide phosphohydrolase, EC 3.1.3.5
   H2O + Nicotinate ribonucleotide => Phosphate + Nicotinate D-ribonucleoside  (cytosol)
   Genes: TCUR_RS06695 and TCUR_RS06070

8. ATP:nicotinamide-nucleotide adenylyltransferase, EC 2.7.7.1, 2.7.7.18
   ATP + Nicotinate ribonucleotide <=> PPi + Deamido-NAD  (cytosol)
   Genes: TCUR_RS07650

9. Deamido-NAD+:L-glutamine amido-ligase (AMP-forming), EC 6.3.5.1
   H2O + ATP + L-Glutamine + Deamido-NAD => NAD + PPi + AMP + L-Glutamate + 2 H+  (cytosol)
   Genes: TCUR_RS15310

10. deamido-NAD+:ammonia ligase (AMP-forming), EC 6.3.1.5, 6.3.5.1
   ATP + NH3 + Deamido-NAD => NAD + PPi + AMP + 2 H+  (cytosol)
   Genes: TCUR_RS15310

11. NADPH:NAD+ oxidoreductase (B-specific), EC 1.6.1.1, 1.6.1.2, 1.6.1.3
   NAD + NADPH <=> NADH + NADP  (cytosol)
   Genes: TCUR_RS10130

12. ATP:NAD+ 2'-phosphotransferase, EC 2.7.1.23
   ATP + NAD <=> NADP + ADP + H+  (cytosol)
   Genes: TCUR_RS10750

13. L-aspartate:oxygen oxidoreductase, EC 1.4.3.16
   O2 + L-Aspartate => H2O2 + H+ + Iminoaspartate  (cytosol)
   Genes: TCUR_RS22065

14. glycerone phosphate:iminosuccinate alkyltransferase (cyclizing), EC 2.5.1.72
   Glycerone-phosphate + Iminoaspartate => 2 H2O + Phosphate + Quinolinate  (cytosol)
   Genes: TCUR_RS15190

Genes: TCUR_RS15190, TCUR_RS06695, TCUR_RS06070, TCUR_RS15310, TCUR_RS22060, TCUR_RS19070, TCUR_RS07650, TCUR_RS20530, TCUR_RS07705, TCUR_RS10130, TCUR_RS19065, TCUR_RS10750, TCUR_RS22065

Subsystem: Nicotinate and nicotinamide metabolism